B_wexlerae (DriesClose/Validation-PaRMMoSaHN): coenzyme A biosynthesis III (archaea)
Organism: an organism or community that the file does not name
4 reactions and 2 genes.

reaction | equation | compartment | EC | gene rule | PMID
(R)-4'-Phosphopantothenate:L-cysteine ligase | CTP + L-Cysteine + 4-phosphopantothenate => PPi + 2 H+ + CMP + (R)-4'-Phosphopantothenoyl-L-cysteine | cytosol | 6.3.2.5 | KMAKEL_00765 | -
N-[(R)-4'-Phosphopantothenoyl]-L-cysteine carboxy-lyase | H+ + (R)-4'-Phosphopantothenoyl-L-cysteine => CO2 + Phosphopantetheine | cytosol | 4.1.1.36 | KMAKEL_00765 | -
ATP:pantetheine-4'-phosphate adenylyltransferase | ATP + Phosphopantetheine <=> PPi + Dephospho-CoA | cytosol | 2.7.7.3 | KMAKEL_20705 | -
(R)-4'-Phosphopantothenate:L-cysteine ligase | ATP + L-Cysteine + 4-phosphopantothenate => PPi + 2 H+ + AMP + (R)-4'-Phosphopantothenoyl-L-cysteine | cytosol | 6.3.2.5 | KMAKEL_00765 | -

Genes: KMAKEL_20705, KMAKEL_00765